Th17_SpecificModel_matlab (HelikarLab/COMO): Transport, mitochondrial (part 3 of 3)
Organism: Homo sapiens
445 reactions and 40 genes.

289. Nad transport, mitochondrial
   NAD+ [cytoplasm] <=> NAD+ [mitochondrion]

290. Superoxide anion transport via diffusion (mitochondria)
   Superoxide [cytoplasm] <=> Superoxide [mitochondrion]

291. O2 transport  diffusion
   Oxygen [cytoplasm] <=> Oxygen [mitochondrion]

292. Octanoyl-CoA transport, diffusion
   Octanoyl Coenzyme A (N-C8:0 Coenzyme A) [cytoplasm] => Octanoyl Coenzyme A (N-C8:0 Coenzyme A) [mitochondrion]

293. Ornithine mitochondrial transport via proton antiport
   H+ [cytoplasm] + Ornithine [mitochondrion] <=> H+ [mitochondrion] + Ornithine [cytoplasm]
   Genes: SLC25A2 or SLC25A15

294. Ornithine mitochondrial transport exchange with citruline
   L-Citrulline [cytoplasm] + H+ [cytoplasm] + Ornithine [mitochondrion] <=> L-Citrulline [mitochondrion] + H+ [mitochondrion] + Ornithine [cytoplasm]
   Genes: SLC25A15 or SLC25A2
   Note: TDV (ornithine carrier)

295. Citrulline transport via diffusion, mitochondria
   L-Citrulline [mitochondrion] <=> L-Citrulline [cytoplasm]
   Genes: SLC25A2 or SLC25A15

296. Transport of Phosphatidate, Mitochondrial
   Phosphatidate [cytoplasm] <=> Phosphatidate [mitochondrion]
   Note: taken from adipocyte model

297. Phenylacetaldehyde transport  mitochondrial
   Phenylacetaldehyde [cytoplasm] <=> Phenylacetaldehyde [mitochondrion]
   Note: No evidence found for such reaction, added for resolving deadend

298. Phosphatidylethanolamine scramblase
   Phosphatidylethanolamine [cytoplasm] <=> Phosphatidylethanolamine [mitochondrion]

299. Phosphatidylethanolamine flippase, EC 3.6.3.1
   ATP [cytoplasm] + H2O [cytoplasm] + Phosphatidylethanolamine [cytoplasm] => ADP [cytoplasm] + H+ [cytoplasm] + Phosphatidylethanolamine [mitochondrion] + Orthophosphate [cytoplasm]
   Genes: ATP8A1 or ATP10A
   Evidence: PMID 10856717
   Note: See PMID: 10856717 - flippase activity no detailed data on which compartment ATP hydrolysis occurs, so for the time being assumed to be cytosolic NJ

300. Transport of Phosphatidylglycerol, Endoplasmatic Reticulum
   Phosphatidylglycerol [mitochondrion] <=> Phosphatidylglycerol [cytoplasm]

301. Transport of Phosphatidyl Glycerol Phosphate, Mitochondrial
   Phosphatidyl Glycerol Phosphate [mitochondrion] <=> Phosphatidyl Glycerol Phosphate [cytoplasm]

302. Transport of Phenylacetylglycine, Mitochondrial
   Phenylacetylglycine [mitochondrion] <=> Phenylacetylglycine [cytoplasm]
   Note: No evidence found for such reaction, added for resolving deadend

303. Protoheme transport (mitochondria)
   Protoheme [mitochondrion] <=> Protoheme [cytoplasm]
   Note: TDV changed name to"tm" to indicate mitochondrial transport NCD

304. Transport of Phenylpyruvate via Proton Symport, Mitochondrial
   H+ [mitochondrion] + Keto-Phenylpyruvate [mitochondrion] <=> H+ [cytoplasm] + Keto-Phenylpyruvate [cytoplasm]
   Genes: (MPC1) and (MPC2)
   Note: The authors conclude that mMpc1 and mMpc2 are essential components of the MPC in mammalian mitochondrial. Later it was determined that transport occurs primarily with symport of proton. Our current understanding is that two proteins, mitochondrial pyruvate carriers MPC1 and MPC2, form a hetero-oligomeric complex in the IMM to facilitate pyruvate transport. This step is required for mitochondrial pyruvate oxidation and carboxylation-critical reactions in intermediary metabolism that are dysregulated in several common diseases.

305. Phosphate transporter  mitochondrial
   H+ [cytoplasm] + Orthophosphate [cytoplasm] => H+ [mitochondrion] + Orthophosphate [mitochondrion]
   Note: CONFIDENCE_LEVEL: 4; Symport IF

306. Propanoate transport, mitochondria
   Propionate [cytoplasm] => Propionate [mitochondrion]
   Note: TDV Short-chain fatty acid can diffuse through mitochondrial membrane

307. Transport of Propionyl-Glycine, Mitochondrial
   Propionyl-Glycine [mitochondrion] => Propionyl-Glycine [cytoplasm]
   Note: no evidence found for such a reaction, diffusion is assuemd as detected in urine (HMDB00783).

308. Diphopshate transporter, mitochondrial
   Diphosphate [cytoplasm] <=> Diphosphate [mitochondrion]
   Note: added during gap-filling.

309. Pregnenolone intracellular transport
   Pregnenolone [cytoplasm] <=> Pregnenolone [mitochondrion]
   Note: unknown mechanism NJ

310. Transport of Prostaglandin E2, Mitochondrial
   Prostaglandin E2 [mitochondrion] <=> Prostaglandin E2 [cytoplasm]

311. L proline transport  mitochondrial
   L-Proline [cytoplasm] => L-Proline [mitochondrion]

312. Phosphatidylserine flippase
   ATP [cytoplasm] + H2O [cytoplasm] + Phosphatidylserine [cytoplasm] => ADP [cytoplasm] + H+ [cytoplasm] + Orthophosphate [cytoplasm] + Phosphatidylserine [mitochondrion]
   Genes: ATP8A1 or ATP10A
   Evidence: PMID 10856717
   Note: See PMID: 10856717 - flippase activity no detailed data on which compartment ATP hydrolysis occurs, so for the time being assumed to be cytosolic NJ

313. Transport of ubiquinol into cytosol
   Ubiquinol-10 [mitochondrion] <=> Ubiquinol-10 [cytoplasm]

314. Transport of ubiquinone into mitochondria
   Ubiquinone-10 [cytoplasm] <=> Ubiquinone-10 [mitochondrion]

315. Mitochondrial Carrier (MC) TCDB:2.A.29.21.1
   GDP [mitochondrion] + GTP [cytoplasm] <=> GDP [cytoplasm] + GTP [mitochondrion]
   Genes: SLC25A6

316. r0838
   Ammonium [cytoplasm] <=> Ammonium [mitochondrion]

317. Active transport
   Putrescine [mitochondrion] <=> Putrescine [cytoplasm]

318. Postulated transport reaction
   Thymine [cytoplasm] => Thymine [mitochondrion]

319. Postulated transport reaction
   3-Phospho-D-Glycerate [mitochondrion] => 3-Phospho-D-Glycerate [cytoplasm]

320. Free diffusion
   Bicarbonate [cytoplasm] <=> Bicarbonate [mitochondrion]
   Note: CONFIDENCE_LEVEL: 0

321. Facilitated diffusion
   Dgmp [mitochondrion] => Dgmp [cytoplasm]

322. Facilitated diffusion
   Folate [cytoplasm] => Folate [mitochondrion]

323. Facilitated diffusion
   Pantetheine [mitochondrion] <=> Pantetheine [cytoplasm]

324. Facilitated diffusion
   5,6-Dihydrothymine [mitochondrion] => 5,6-Dihydrothymine [cytoplasm]

325. Postulated transport reaction
   5Beta-Cholestane-3Alpha,7Alpha,26-Triol [mitochondrion] <=> 5Beta-Cholestane-3Alpha,7Alpha,26-Triol [cytoplasm]

326. Vesicular transport
   L-Tyrosine [cytoplasm] => L-Tyrosine [mitochondrion]

327. Facilitated diffusion
   Deoxythymidine-5'-Phosphate [cytoplasm] <=> Deoxythymidine-5'-Phosphate [mitochondrion]

328. Biosynthesis of Steroids Enzyme Catalyzed
   4Alpha-Methylzymosterol + 2 H2O => CO2 + 6 H+ + Zymosterol  (endoplasmic_reticulum)

329. r1291
   Propanoyl Coenzyme A [cytoplasm] <=> Propanoyl Coenzyme A [mitochondrion]

330. r1434
   L-Alanine [cytoplasm] => L-Alanine [mitochondrion]

331. Transport reaction
   L-Serine [cytoplasm] => L-Serine [mitochondrion]

332. r1436
   L-Methionine [cytoplasm] => L-Methionine [mitochondrion]

333. Transport reaction
   L-Cysteine [cytoplasm] => L-Cysteine [mitochondrion]

334. r1440
   L-Threonine [cytoplasm] => L-Threonine [mitochondrion]

335. Postulated transport reaction
   Octadecenoyl Coenzyme A (N-C18:1 Coenzyme A) [cytoplasm] <=> Octadecenoyl Coenzyme A (N-C18:1 Coenzyme A) [mitochondrion]

336. Postulated transport reaction
   Palmitoleyl Coenzyme A [cytoplasm] <=> Palmitoleyl Coenzyme A [mitochondrion]

337. Transport of L-Homoserine, Mitochondrial
   L-Homoserine [mitochondrion] <=> L-Homoserine [cytoplasm]

338. Postulated transport reaction
   L-Allysine [cytoplasm] + L-2-Aminoadipate [mitochondrion] <=> L-Allysine [mitochondrion] + L-2-Aminoadipate [cytoplasm]

339. Transport of L-Saccharopinate, Intracellular
   L-Saccharopinate [cytoplasm] <=> L-Saccharopinate [mitochondrion]
   Note: no evidence for such reaction,diffusion is assumed.

340. Sarcosine transport (mitochondrial)
   Sarcosine [cytoplasm] => Sarcosine [mitochondrion]

341. Transport of Succinic Semialdehyde, Mitochondrial
   Succinic Semialdehyde [mitochondrion] <=> Succinic Semialdehyde [cytoplasm]
   Note: No evidence found for such reaction, so diffusion assumed.

342. Transport of Trans-4-Coumarate, Mitochondrial
   Trans-4-Coumarate [mitochondrion] <=> Trans-4-Coumarate [cytoplasm]
   Note: No evidence found for such reaction, so diffusion assumed.

343. Thiocyanate transport via diffusion (mitochondrial)
   Thiocyanate [mitochondrion] => Thiocyanate [cytoplasm]
   Evidence: PMID 6351723
   Note: thiocyanate is found excreted in urine (PMID: 6351723)  MM

344. Fatty Acid Intracellular Transport, Mitochondrial
   (9Z,12Z,15Z,18Z,21Z)-Tetracosapentaenoyl Coenzyme A [cytoplasm] <=> (9Z,12Z,15Z,18Z,21Z)-Tetracosapentaenoyl Coenzyme A [mitochondrion]

345. Fatty Acid Intracellular Transport, Mitochondrial
   Tetracosa-6,9,12,15,18-All-Cis-Pentaenoyl Coenzyme A [cytoplasm] <=> Tetracosa-6,9,12,15,18-All-Cis-Pentaenoyl Coenzyme A [mitochondrion]

346. Fatty Acid Intracellular Transport, Mitochondrial
   (9Z,12Z,15Z,18Z)-Tetracosatetraenoyl Coenzyme A [cytoplasm] <=> (9Z,12Z,15Z,18Z)-Tetracosatetraenoyl Coenzyme A [mitochondrion]

347. 5,6,7,8-Tetrahydrofolate transport, diffusion, mitochondrial
   5,6,7,8-Tetrahydrofolate [cytoplasm] <=> 5,6,7,8-Tetrahydrofolate [mitochondrion]

348. Thiamine monophosphate transport, mitochondrial
   H2O [mitochondrion] + Thiamin Monophosphate [cytoplasm] <=> H2O [cytoplasm] + Thiamin Monophosphate [mitochondrion]

349. Thiamine diphosphate transport in via anion antiport, mitochondria
   2 H2O [mitochondrion] + Thiamine Diphosphate [cytoplasm] => 2 H2O [cytoplasm] + Thiamine Diphosphate [mitochondrion]

350. Thiamine transport in via proton symport, mitochondrial
   H+ [cytoplasm] + Thiamin [cytoplasm] => H+ [mitochondrion] + Thiamin [mitochondrion]

351. Transport of Tiglylglycine, Mitochondrial
   Tiglyl Glycine [mitochondrion] => Tiglyl Glycine [cytoplasm]
   Note: no evidence found for such a reaction, difussion is assumed, as detected in urine (HMDB00959).

352. Valine reversible mitochondrial transport
   L-Valine [cytoplasm] <=> L-Valine [mitochondrion]

353. 27 hydroxy cholesterol transport
   27-Hydroxycholesterol [endoplasmic_reticulum] <=> 27-Hydroxycholesterol [mitochondrion]
   Note: unknown mechanism NJ

354. Transport of 26-Hydroxycholesterol, Intracellular
   27-Hydroxycholesterol [mitochondrion] <=> 27-Hydroxycholesterol [cytoplasm]
   Note: no evidence for such reaction, diffusion is assumed.

355. Lipid, flip-flop intracellular transport
   5Beta-Cholestane-3Alpha,7Alpha-Diol [cytoplasm] <=> 5Beta-Cholestane-3Alpha,7Alpha-Diol [mitochondrion]
   Evidence: PMID 12840657
   Note: cholesterol precursor, transport by "diffusion" -> actually beleived to be flip-flop mechanism (PMID: 12840657). NJ

356. Lipid, flip-flop intracellular transport
   5Beta-Cholestane-3Alpha,7Alpha,12Alpha-Triol [cytoplasm] <=> 5Beta-Cholestane-3Alpha,7Alpha,12Alpha-Triol [mitochondrion]
   Evidence: PMID 12840657
   Note: cholesterol precursor, transport by "diffusion" -> actually beleived to be flip-flop mechanism (PMID: 12840657). NJ

357. C161 transport into the mitochondria
   Trans-Hexadec-2-Enoyl Carnitine [cytoplasm] => Trans-Hexadec-2-Enoyl Carnitine [mitochondrion]

358. Heptadecanoate transport into the mitochondria
   Heptadecanoylcarnitine [cytoplasm] => Heptadecanoylcarnitine [mitochondrion]

359. Pentadecanoate transport into the mitochondria
   Pentadecanoylcarnitine [cytoplasm] => Pentadecanoylcarnitine [mitochondrion]

360. Cysteinesulfinate-aspartate mitochondrial shuttle
   3-Sulfino-L-Alanine [mitochondrion] + L-Aspartate [cytoplasm] <=> 3-Sulfino-L-Alanine [cytoplasm] + L-Aspartate [mitochondrion]
   Genes: SLC25A13 or SLC25A12
   Evidence: PMID 486467

361. Aspartate-glutamate mitochondrial shuttle
   L-Aspartate [mitochondrion] + L-Glutamate [cytoplasm] + H+ [cytoplasm] => L-Aspartate [cytoplasm] + L-Glutamate [mitochondrion] + H+ [mitochondrion]
   Genes: SLC25A12 or SLC25A13

362. Amino acid transporter (glu-L), mitochondrial
   L-Glutamate [cytoplasm] + H+ [cytoplasm] <=> L-Glutamate [mitochondrion] + H+ [mitochondrion]
   Genes: SLC25A18 or SLC25A12 or SLC25A22 or SLC25A13

363. Facilitated diffusion
   L-Glutamate [mitochondrion] + L-Proline [cytoplasm] => L-Glutamate [cytoplasm] + L-Proline [mitochondrion]

364. HMR 3864
   3-Sulfino-L-Alanine [mitochondrion] + L-Glutamate [cytoplasm] + H+ [cytoplasm] => 3-Sulfino-L-Alanine [cytoplasm] + L-Glutamate [mitochondrion] + H+ [mitochondrion]
   Genes: SLC25A13 or SLC25A12

365. Dicarboxylate/tricarboxylate carrier (mal:akg), mitochondrial
   2-Oxoglutarate [mitochondrion] + (S)-Malate [cytoplasm] <=> 2-Oxoglutarate [cytoplasm] + (S)-Malate [mitochondrion]
   Genes: SLC25A11 or SLC25A10

366. r2373
   2-Oxoglutarate [cytoplasm] + Citrate [mitochondrion] <=> 2-Oxoglutarate [mitochondrion] + Citrate [cytoplasm]
   Genes: SLC25A1

367. Mitochondrial Carrier (MC) TCDB:2.A.29.7.2
   Cis-Aconitate [mitochondrion] + 2-Oxoglutarate [cytoplasm] <=> Cis-Aconitate [cytoplasm] + 2-Oxoglutarate [mitochondrion]
   Genes: SLC25A1

368. Mitochondrial Carrier (MC) TCDB:2.A.29.7.2
   Cis-Aconitate [cytoplasm] + Citrate [mitochondrion] <=> Cis-Aconitate [mitochondrion] + Citrate [cytoplasm]
   Genes: SLC25A1

369. Mitochondrial Carrier (MC) TCDB:2.A.29.7.2
   Cis-Aconitate [cytoplasm] + Isocitric Acid [mitochondrion] <=> Cis-Aconitate [mitochondrion] + Isocitric Acid [cytoplasm]
   Genes: SLC25A1

370. Mitochondrial Carrier (MC) TCDB:2.A.29.7.2
   Cis-Aconitate [mitochondrion] + Succinate [cytoplasm] <=> Cis-Aconitate [cytoplasm] + Succinate [mitochondrion]
   Genes: SLC25A1

371. Mitochondrial Carrier (MC) TCDB:2.A.29.7.2
   Cis-Aconitate [mitochondrion] + (S)-Malate [cytoplasm] <=> Cis-Aconitate [cytoplasm] + (S)-Malate [mitochondrion]
   Genes: SLC25A1

372. Mitochondrial Carrier (MC) TCDB:2.A.29.7.2
   Cis-Aconitate [mitochondrion] + Oxalate [cytoplasm] <=> Cis-Aconitate [cytoplasm] + Oxalate [mitochondrion]
   Genes: SLC25A1

373. Mitochondrial Carrier (MC) TCDB:2.A.29.7.2
   Cis-Aconitate [cytoplasm] + 2-Oxoglutarate [mitochondrion] + H+ [cytoplasm] => Cis-Aconitate [mitochondrion] + 2-Oxoglutarate [cytoplasm] + H+ [mitochondrion]
   Genes: SLC25A1

374. Mitochondrial Carrier (MC) TCDB:2.A.29.7.2
   Cis-Aconitate [mitochondrion] + Phosphoenolpyruvate [cytoplasm] => Cis-Aconitate [cytoplasm] + Phosphoenolpyruvate [mitochondrion]
   Genes: SLC25A1

375. Mitochondrial Carrier (MC) TCDB:2.A.29.7.2
   Cis-Aconitate [cytoplasm] + H+ [cytoplasm] + Succinate [mitochondrion] => Cis-Aconitate [mitochondrion] + H+ [mitochondrion] + Succinate [cytoplasm]
   Genes: SLC25A1

376. Mitochondrial Carrier (MC) TCDB:2.A.29.7.2
   Citrate [cytoplasm] + Succinate [mitochondrion] <=> Citrate [mitochondrion] + Succinate [cytoplasm]
   Genes: SLC25A1

377. Citrate transport  mitochondrial
   Citrate [cytoplasm] + (S)-Malate [mitochondrion] <=> Citrate [mitochondrion] + (S)-Malate [cytoplasm]
   Genes: SLC25A1
   Note: antiport with malate IF

378. Citrate transport  mitochondrial
   Citrate [cytoplasm] + Phosphoenolpyruvate [mitochondrion] <=> Citrate [mitochondrion] + Phosphoenolpyruvate [cytoplasm]
   Genes: SLC25A1
   Note: antiport with PEP IF

379. Citratetransporter,mitochondrial
   Citrate [mitochondrion] => Citrate [cytoplasm]

380. HMR 4964
   Citrate [cytoplasm] + H+ [cytoplasm] + (S)-Malate [mitochondrion] => Citrate [mitochondrion] + H+ [mitochondrion] + (S)-Malate [cytoplasm]
   Genes: SLC25A1

381. r0917
   Citrate [cytoplasm] + Isocitric Acid [mitochondrion] <=> Citrate [mitochondrion] + Isocitric Acid [cytoplasm]
   Genes: SLC25A1

382. Mitochondrial Carrier (MC) TCDB:2.A.29.7.2
   Citrate [mitochondrion] + Oxalate [cytoplasm] <=> Citrate [cytoplasm] + Oxalate [mitochondrion]
   Genes: SLC25A1

383. Mitochondrial Carrier (MC) TCDB:2.A.29.7.2
   2-Oxoglutarate [mitochondrion] + Citrate [cytoplasm] + H+ [cytoplasm] => 2-Oxoglutarate [cytoplasm] + Citrate [mitochondrion] + H+ [mitochondrion]
   Genes: SLC25A1

384. Mitochondrial Carrier (MC) TCDB:2.A.29.2.1
   2-Oxoglutarate [mitochondrion] + Reduced Glutathione [cytoplasm] <=> 2-Oxoglutarate [cytoplasm] + Reduced Glutathione [mitochondrion]
   Genes: SLC25A11

385. Mitochondrial Carrier (MC) TCDB:2.A.29.7.2
   Citrate [cytoplasm] + H+ [cytoplasm] + Succinate [mitochondrion] => Citrate [mitochondrion] + H+ [mitochondrion] + Succinate [cytoplasm]
   Genes: SLC25A1

386. Mitochondrial Carrier (MC) TCDB:2.A.29.7.2
   Isocitric Acid [mitochondrion] + Succinate [cytoplasm] <=> Isocitric Acid [cytoplasm] + Succinate [mitochondrion]
   Genes: SLC25A1

387. r0913
   Isocitric Acid [mitochondrion] + (S)-Malate [cytoplasm] <=> Isocitric Acid [cytoplasm] + (S)-Malate [mitochondrion]
   Genes: SLC25A1

388. Mitochondrial Carrier (MC) TCDB:2.A.29.7.2
   Isocitric Acid [mitochondrion] + Oxalate [cytoplasm] <=> Isocitric Acid [cytoplasm] + Oxalate [mitochondrion]
   Genes: SLC25A1

389. Mitochondrial Carrier (MC) TCDB:2.A.29.7.2
   2-Oxoglutarate [mitochondrion] + H+ [cytoplasm] + Isocitric Acid [cytoplasm] => 2-Oxoglutarate [cytoplasm] + H+ [mitochondrion] + Isocitric Acid [mitochondrion]
   Genes: SLC25A1

390. Mitochondrial Carrier (MC) TCDB:2.A.29.7.2
   Isocitric Acid [mitochondrion] + Phosphoenolpyruvate [cytoplasm] => Isocitric Acid [cytoplasm] + Phosphoenolpyruvate [mitochondrion]
   Genes: SLC25A1

391. Mitochondrial Carrier (MC) TCDB:2.A.29.7.2
   H+ [cytoplasm] + Isocitric Acid [cytoplasm] + Succinate [mitochondrion] => H+ [mitochondrion] + Isocitric Acid [mitochondrion] + Succinate [cytoplasm]
   Genes: SLC25A1

392. Mitochondrial Carrier (MC) TCDB:2.A.29.7.2
   H+ [cytoplasm] + Isocitric Acid [cytoplasm] + (S)-Malate [mitochondrion] => H+ [mitochondrion] + Isocitric Acid [mitochondrion] + (S)-Malate [cytoplasm]
   Genes: SLC25A1

393. MALOAtm
   (S)-Malate [mitochondrion] + Oxaloacetate [cytoplasm] <=> (S)-Malate [cytoplasm] + Oxaloacetate [mitochondrion]
   Note: taken from adipocyte model

394. Mitochondrial Carrier (MC) TCDB:2.A.29.7.2
   H+ [cytoplasm] + Isocitric Acid [cytoplasm] + Oxalate [mitochondrion] => H+ [mitochondrion] + Isocitric Acid [mitochondrion] + Oxalate [cytoplasm]
   Genes: SLC25A1

395. Mitochondrial Carrier (MC) TCDB:2.A.29.7.2
   Citrate [cytoplasm] + H+ [cytoplasm] + Oxalate [mitochondrion] => Citrate [mitochondrion] + H+ [mitochondrion] + Oxalate [cytoplasm]
   Genes: SLC25A1

396. Mitochondrial Carrier (MC) TCDB:2.A.29.7.2
   Cis-Aconitate [cytoplasm] + H+ [cytoplasm] + Oxalate [mitochondrion] => Cis-Aconitate [mitochondrion] + H+ [mitochondrion] + Oxalate [cytoplasm]
   Genes: SLC25A1

397. Mitochondrial Carrier (MC) TCDB:2.A.29.7.2
   Cis-Aconitate [cytoplasm] + H+ [cytoplasm] + (S)-Malate [mitochondrion] => Cis-Aconitate [mitochondrion] + H+ [mitochondrion] + (S)-Malate [cytoplasm]
   Genes: SLC25A1

398. DADP transport via dCDP antiport
   Deoxyadenosine Diphosphate [cytoplasm] + Deoxycytidine-5'-Diphosphate [mitochondrion] => Deoxyadenosine Diphosphate [mitochondrion] + Deoxycytidine-5'-Diphosphate [cytoplasm]
   Genes: SLC25A19

399. DUDP transport via dADP antiport
   Deoxyadenosine Diphosphate [mitochondrion] + Deoxyuridine-5'-Diphosphate [cytoplasm] => Deoxyadenosine Diphosphate [cytoplasm] + Deoxyuridine-5'-Diphosphate [mitochondrion]
   Genes: SLC25A19

400. DADP transport via dGDP antiport
   Deoxyadenosine Diphosphate [cytoplasm] + Deoxyguanosine-5'-Diphosphate [mitochondrion] => Deoxyadenosine Diphosphate [mitochondrion] + Deoxyguanosine-5'-Diphosphate [cytoplasm]
   Genes: SLC25A19

401. DTDP transport via dADP antiport
   Deoxyadenosine Diphosphate [mitochondrion] + Deoxythymidine-5'-Diphosphate [cytoplasm] => Deoxyadenosine Diphosphate [cytoplasm] + Deoxythymidine-5'-Diphosphate [mitochondrion]
   Genes: SLC25A19

402. DADP transport via ADP antiport
   ADP [mitochondrion] + Deoxyadenosine Diphosphate [cytoplasm] => ADP [cytoplasm] + Deoxyadenosine Diphosphate [mitochondrion]
   Genes: SLC25A19

403. DUTP transport via dADP antiport
   Deoxyadenosine Diphosphate [mitochondrion] + Deoxyuridine-5'-Triphosphate [cytoplasm] => Deoxyadenosine Diphosphate [cytoplasm] + Deoxyuridine-5'-Triphosphate [mitochondrion]
   Genes: SLC25A19

404. DADP transport via ATP antiport
   ATP [mitochondrion] + Deoxyadenosine Diphosphate [cytoplasm] => ATP [cytoplasm] + Deoxyadenosine Diphosphate [mitochondrion]
   Genes: SLC25A19

405. DTTP transport via dADP antiport
   Deoxyadenosine Diphosphate [mitochondrion] + Deoxythymidine-5'-Triphosphate [cytoplasm] => Deoxyadenosine Diphosphate [cytoplasm] + Deoxythymidine-5'-Triphosphate [mitochondrion]
   Genes: SLC25A19

406. DCTP transport via dADP antiport
   Deoxyadenosine Diphosphate [mitochondrion] + Deoxycytidine-5'-Triphosphate [cytoplasm] => Deoxyadenosine Diphosphate [cytoplasm] + Deoxycytidine-5'-Triphosphate [mitochondrion]
   Genes: SLC25A19

407. DGTP transport via dADP antiport
   Deoxyadenosine Diphosphate [mitochondrion] + Deoxyguanosine-5'-Triphosphate [cytoplasm] => Deoxyadenosine Diphosphate [cytoplasm] + Deoxyguanosine-5'-Triphosphate [mitochondrion]
   Genes: SLC25A19

408. Deoxynucleotide carrier (datp), mitochondrial
   Deoxyadenosine Diphosphate [mitochondrion] + Deoxyadenosine Triphosphate [cytoplasm] => Deoxyadenosine Diphosphate [cytoplasm] + Deoxyadenosine Triphosphate [mitochondrion]
   Genes: SLC25A19

409. DUDP transport via dTDP antiport
   Deoxythymidine-5'-Diphosphate [mitochondrion] + Deoxyuridine-5'-Diphosphate [cytoplasm] => Deoxythymidine-5'-Diphosphate [cytoplasm] + Deoxyuridine-5'-Diphosphate [mitochondrion]
   Genes: SLC25A19

410. DTDP transport via ATP antiport
   ATP [mitochondrion] + Deoxythymidine-5'-Diphosphate [cytoplasm] => ATP [cytoplasm] + Deoxythymidine-5'-Diphosphate [mitochondrion]
   Genes: SLC25A19

411. DUTP transport via dTDP antiport
   Deoxythymidine-5'-Diphosphate [mitochondrion] + Deoxyuridine-5'-Triphosphate [cytoplasm] => Deoxythymidine-5'-Diphosphate [cytoplasm] + Deoxyuridine-5'-Triphosphate [mitochondrion]
   Genes: SLC25A19

412. DTDP transport via ADP antiport
   ADP [mitochondrion] + Deoxythymidine-5'-Diphosphate [cytoplasm] => ADP [cytoplasm] + Deoxythymidine-5'-Diphosphate [mitochondrion]
   Genes: SLC25A19

413. Deoxynucleotide carrier (dttp), mitochondrial
   Deoxythymidine-5'-Diphosphate [mitochondrion] + Deoxythymidine-5'-Triphosphate [cytoplasm] => Deoxythymidine-5'-Diphosphate [cytoplasm] + Deoxythymidine-5'-Triphosphate [mitochondrion]
   Genes: SLC25A19

414. DTDP transport via dGTP antiport
   Deoxyguanosine-5'-Diphosphate [mitochondrion] + Deoxythymidine-5'-Diphosphate [cytoplasm] => Deoxyguanosine-5'-Diphosphate [cytoplasm] + Deoxythymidine-5'-Diphosphate [mitochondrion]
   Genes: SLC25A19

415. DGDP transport via ATP antiport
   ATP [mitochondrion] + Deoxyguanosine-5'-Diphosphate [cytoplasm] => ATP [cytoplasm] + Deoxyguanosine-5'-Diphosphate [mitochondrion]
   Genes: SLC25A19

416. DUDP transport via dGDP antiport
   Deoxyguanosine-5'-Diphosphate [mitochondrion] + Deoxyuridine-5'-Diphosphate [cytoplasm] => Deoxyguanosine-5'-Diphosphate [cytoplasm] + Deoxyuridine-5'-Diphosphate [mitochondrion]
   Genes: SLC25A19

417. Mitochondrial Carrier (MC) TCDB:2.A.29.16.1
   ADP [mitochondrion] + Deoxyguanosine-5'-Diphosphate [cytoplasm] => ADP [cytoplasm] + Deoxyguanosine-5'-Diphosphate [mitochondrion]
   Genes: SLC25A19

418. DCDP transport via dGDP antiport
   Deoxycytidine-5'-Diphosphate [cytoplasm] + Deoxyguanosine-5'-Diphosphate [mitochondrion] => Deoxycytidine-5'-Diphosphate [mitochondrion] + Deoxyguanosine-5'-Diphosphate [cytoplasm]
   Genes: SLC25A19

419. DUDP transport via dCDP antiport
   Deoxycytidine-5'-Diphosphate [mitochondrion] + Deoxyuridine-5'-Diphosphate [cytoplasm] => Deoxycytidine-5'-Diphosphate [cytoplasm] + Deoxyuridine-5'-Diphosphate [mitochondrion]
   Genes: SLC25A19

420. DCDP transport via ADP antiport
   ADP [mitochondrion] + Deoxycytidine-5'-Diphosphate [cytoplasm] => ADP [cytoplasm] + Deoxycytidine-5'-Diphosphate [mitochondrion]
   Genes: SLC25A19

421. DTDP transport via dCDP antiport
   Deoxycytidine-5'-Diphosphate [mitochondrion] + Deoxythymidine-5'-Diphosphate [cytoplasm] => Deoxycytidine-5'-Diphosphate [cytoplasm] + Deoxythymidine-5'-Diphosphate [mitochondrion]
   Genes: SLC25A19

422. DCDP transport via ATP antiport
   ATP [mitochondrion] + Deoxycytidine-5'-Diphosphate [cytoplasm] => ATP [cytoplasm] + Deoxycytidine-5'-Diphosphate [mitochondrion]
   Genes: SLC25A19

423. DATP transport via dCDP antiport
   Deoxyadenosine Triphosphate [cytoplasm] + Deoxycytidine-5'-Diphosphate [mitochondrion] => Deoxyadenosine Triphosphate [mitochondrion] + Deoxycytidine-5'-Diphosphate [cytoplasm]
   Genes: SLC25A19

424. DUTP transport via dCDP antiport
   Deoxycytidine-5'-Diphosphate [mitochondrion] + Deoxyuridine-5'-Triphosphate [cytoplasm] => Deoxycytidine-5'-Diphosphate [cytoplasm] + Deoxyuridine-5'-Triphosphate [mitochondrion]
   Genes: SLC25A19

425. DTTP transport via dCDP antiport
   Deoxycytidine-5'-Diphosphate [mitochondrion] + Deoxythymidine-5'-Triphosphate [cytoplasm] => Deoxycytidine-5'-Diphosphate [cytoplasm] + Deoxythymidine-5'-Triphosphate [mitochondrion]
   Genes: SLC25A19

426. Deoxynucleotide carrier (dctp), mitochondrial
   Deoxycytidine-5'-Diphosphate [mitochondrion] + Deoxycytidine-5'-Triphosphate [cytoplasm] => Deoxycytidine-5'-Diphosphate [cytoplasm] + Deoxycytidine-5'-Triphosphate [mitochondrion]
   Genes: SLC25A19

427. DGTP transport via dCDP antiport
   Deoxycytidine-5'-Diphosphate [mitochondrion] + Deoxyguanosine-5'-Triphosphate [cytoplasm] => Deoxycytidine-5'-Diphosphate [cytoplasm] + Deoxyguanosine-5'-Triphosphate [mitochondrion]
   Genes: SLC25A19

428. DATP transport via dTDP antiport
   Deoxyadenosine Triphosphate [cytoplasm] + Deoxythymidine-5'-Diphosphate [mitochondrion] => Deoxyadenosine Triphosphate [mitochondrion] + Deoxythymidine-5'-Diphosphate [cytoplasm]
   Genes: SLC25A19

429. DGTP transport via dTDP antiport
   Deoxyguanosine-5'-Triphosphate [cytoplasm] + Deoxythymidine-5'-Diphosphate [mitochondrion] => Deoxyguanosine-5'-Triphosphate [mitochondrion] + Deoxythymidine-5'-Diphosphate [cytoplasm]
   Genes: SLC25A19

430. DUTP transport via dUDP antiport
   Deoxyuridine-5'-Diphosphate [mitochondrion] + Deoxyuridine-5'-Triphosphate [cytoplasm] => Deoxyuridine-5'-Diphosphate [cytoplasm] + Deoxyuridine-5'-Triphosphate [mitochondrion]
   Genes: SLC25A19

431. DUDP transport via ADP antiport
   ADP [mitochondrion] + Deoxyuridine-5'-Diphosphate [cytoplasm] => ADP [cytoplasm] + Deoxyuridine-5'-Diphosphate [mitochondrion]
   Genes: SLC25A19

432. DTTP transport via dUDP antiport
   Deoxythymidine-5'-Triphosphate [cytoplasm] + Deoxyuridine-5'-Diphosphate [mitochondrion] => Deoxythymidine-5'-Triphosphate [mitochondrion] + Deoxyuridine-5'-Diphosphate [cytoplasm]
   Genes: SLC25A19

433. DUDP transport via ATP antiport
   ATP [mitochondrion] + Deoxyuridine-5'-Diphosphate [cytoplasm] => ATP [cytoplasm] + Deoxyuridine-5'-Diphosphate [mitochondrion]
   Genes: SLC25A19

434. DATP transport via dUDP antiport
   Deoxyadenosine Triphosphate [cytoplasm] + Deoxyuridine-5'-Diphosphate [mitochondrion] => Deoxyadenosine Triphosphate [mitochondrion] + Deoxyuridine-5'-Diphosphate [cytoplasm]
   Genes: SLC25A19

435. DCTP transport via dUDP antiport
   Deoxycytidine-5'-Triphosphate [cytoplasm] + Deoxyuridine-5'-Diphosphate [mitochondrion] => Deoxycytidine-5'-Triphosphate [mitochondrion] + Deoxyuridine-5'-Diphosphate [cytoplasm]
   Genes: SLC25A19

436. DGTP transport via dUDP antiport
   Deoxyguanosine-5'-Triphosphate [cytoplasm] + Deoxyuridine-5'-Diphosphate [mitochondrion] => Deoxyguanosine-5'-Triphosphate [mitochondrion] + Deoxyuridine-5'-Diphosphate [cytoplasm]
   Genes: SLC25A19

437. DUTP transport via dGDP antiport
   Deoxyguanosine-5'-Diphosphate [mitochondrion] + Deoxyuridine-5'-Triphosphate [cytoplasm] => Deoxyguanosine-5'-Diphosphate [cytoplasm] + Deoxyuridine-5'-Triphosphate [mitochondrion]
   Genes: SLC25A19

438. DTTP transport via dGDP antiport
   Deoxyguanosine-5'-Diphosphate [mitochondrion] + Deoxythymidine-5'-Triphosphate [cytoplasm] => Deoxyguanosine-5'-Diphosphate [cytoplasm] + Deoxythymidine-5'-Triphosphate [mitochondrion]
   Genes: SLC25A19

439. DCTP transport via dGDP antiport
   Deoxycytidine-5'-Triphosphate [cytoplasm] + Deoxyguanosine-5'-Diphosphate [mitochondrion] => Deoxycytidine-5'-Triphosphate [mitochondrion] + Deoxyguanosine-5'-Diphosphate [cytoplasm]
   Genes: SLC25A19

440. DGTP transport via dGDP antiport
   Deoxyguanosine-5'-Diphosphate [mitochondrion] + Deoxyguanosine-5'-Triphosphate [cytoplasm] => Deoxyguanosine-5'-Diphosphate [cytoplasm] + Deoxyguanosine-5'-Triphosphate [mitochondrion]
   Genes: SLC25A19

441. DATP transport via dGDP antiport
   Deoxyadenosine Triphosphate [cytoplasm] + Deoxyguanosine-5'-Diphosphate [mitochondrion] => Deoxyadenosine Triphosphate [mitochondrion] + Deoxyguanosine-5'-Diphosphate [cytoplasm]
   Genes: SLC25A19

442. TCDB:2.A.1.13.5 TCDB:2.A.1.13.1
   2-Oxobutanoate [cytoplasm] + H+ [cytoplasm] => 2-Oxobutanoate [mitochondrion] + H+ [mitochondrion]
   Genes: SLC16A7 or SLC16A1

443. TCDB:2.A.1.13.5 TCDB:2.A.1.13.1
   2-Oxobutanoate [mitochondrion] + H+ [cytoplasm] => 2-Oxobutanoate [cytoplasm] + H+ [mitochondrion]
   Genes: SLC16A7 or SLC16A1

444. r1455
   H+ [cytoplasm] + L-Phenylalanine [cytoplasm] => H+ [mitochondrion] + L-Phenylalanine [mitochondrion]

445. Transport reaction
   H+ [cytoplasm] + L-Phenylalanine [mitochondrion] => H+ [mitochondrion] + L-Phenylalanine [cytoplasm]